Beta-alanine metabolism in Helicobacter pylori F16
Subsystem of AGORA2 Helicobacter pylori F16, a genome-scale metabolic model of Helicobacter pylori F16, version 2.01. It holds 3 reactions and 4 genes.
Reactions are grouped by the subsystem they have in other AGORA2 strains.

1. Aminobutyraldehyde Dehydrogenase (ABUTD), EC 1.2.1.-, 1.2.1.19, 1.2.1.3
   4-Aminobutanal + H2O + NAD+ → 4-Aminobutanoate + 2 H+ + NADH  (cytoplasm)
   Genes: WP_000860936.1 or HPF16_RS05755
   Rhea 19108; KEGG R02549; MetaNetX MNXR95191

2. Aspartate 1-Decarboxylase (ASP1DC), EC 4.1.1.11, 4.1.1.15
   L-aspartate + H+ → beta-alanine + CO2  (cytoplasm)
   Genes: 866344.4.1374.peg
   Rhea 19500; KEGG R00489; MetaNetX MNXR96077

3. beta-Alanyl-N(pai)-methyl-L-histidine hydrolase (BAMHH)
   Anserine + H2O ⇌ 3-Methylhistidine + beta-alanine  (cytoplasm)
   Genes: HPF16_RS02135

Genes: WP_000860936.1, HPF16_RS05755, 866344.4.1374.peg, HPF16_RS02135